Beta-alanine metabolism in Escherichia coli KTE61
Subsystem of AGORA2 Escherichia coli KTE61, a genome-scale metabolic model of Escherichia coli KTE61, version 2.01. It holds 8 reactions and 15 genes.

- 4-Aminobutanal + H2O + NAD+ → 4-Aminobutanoate + 2 H+ + NADH in the cytosol. Aminobutyraldehyde Dehydrogenase (EC 1.2.1.-, 1.2.1.19, 1.2.1.3), encoded by (WP_000183980.1 or WP_000153502.1) or A1SU_RS15040 or (A1SU_RS04565 or WP_000799956.1) or A1SU_RS15185. Rhea 19108; KEGG R02549; MetaNetX MNXR95191.
- 4-Aminobutanal + H2O + NADP+ ⇌ 4-Aminobutanoate + 2 H+ + NADPH in the cytosol. 4-Aminobutyraldehyde:nad[c]+ oxidoreductase (EC 1.2.1.3), encoded by WP_000183980.1 or WP_000153502.1. MetaNetX MNXR14923.
- L-aspartate + H+ → beta-alanine + CO2 in the cytosol. Aspartate 1-Decarboxylase (EC 4.1.1.11, 4.1.1.15), encoded by 1182668.3.251.peg. Rhea 19500; KEGG R00489; MetaNetX MNXR96077.
- Anserine + H2O ⇌ 3-Methylhistidine + beta-alanine in the cytosol. beta-Alanyl-N(pai)-methyl-L-histidine hydrolase, encoded by WP_000444561.1.
- beta-Alanopine + H2O + NAD+ ⇌ beta-alanine + H+ + NADH + Pyruvate in the cytosol. N-(D-1-carboxyethyl)-beta-alanine:NAD+ oxidoreductase(beta-alanine-forming), encoded by WP_000624375.1 or A1SU_RS22005.
- H2O + N-Acetyl-beta-alanine ⇌ Acetate + beta-alanine in the cytosol. N-Acetyl-beta-alanine amidohydrolase, encoded by A1SU_RS19050 or WP_001326623.1 or WP_000271153.1.
- beta-Alanyl-CoA ⇌ H+ + Ammonium + acryloyl-CoA(4-) in the cytosol. beta-Alanyl-CoA cmmonia-lyase, encoded by WP_001230087.1 or A1SU_RS01990.
- beta-Aminopropion aldehyde + H2O + NAD+ → beta-alanine + 2 H+ + NADH in the cytosol. Beta-Aminopropion Aldehyde:NAD+ Oxidoreductase, encoded by (WP_000183980.1 or WP_000153502.1) or A1SU_RS15185. MetaNetX MNXR95891.

Genes: WP_000183980.1, WP_000153502.1, A1SU_RS15040, A1SU_RS04565, WP_000799956.1, A1SU_RS15185, 1182668.3.251.peg, WP_001230087.1, A1SU_RS01990, WP_000444561.1, WP_000624375.1, A1SU_RS22005, A1SU_RS19050, WP_001326623.1, WP_000271153.1